Fatty acid degradation in Helicobacter pylori Puno135
Subsystem of Path2Models BMID000000142771, a genome-scale metabolic model of Helicobacter pylori Puno135. It holds 2 reactions and 1 gene.
The model assigns no subsystems; reactions are grouped by the KEGG pathway of their KEGG reaction, so a group may be only a fragment of its pathway. Arrows are two-way because the pipeline did not curate directions.

- CoA + 3-oxohexanoyl-CoA <-> acetyl-CoA(4-) + butanoyl-CoA in the intracellular. butanoyl-CoA:acetyl-CoA C-butanoyltransferase (EC 2.3.1.155, 2.3.1.16, 2.3.1.9), encoded by HPPN135_03400.
- CoA + acetoacetyl-CoA(4-) <-> 2 acetyl-CoA(4-) in the intracellular. Acetyl-CoA:acetyl-CoA C-acetyltransferase (EC 2.3.1.16, 2.3.1.9), encoded by HPPN135_03400.